One subsystem of AGORA2 Escherichia coli 2749250, a genome-scale metabolic model of Escherichia coli 2749250, version 2.01: 17 reactions and 33 genes.

1. ADP:alpha-D-aldose-1-phosphate adenylyltransferase
   ADP + beta-L-Aldose 1-phosphate <=> ADP-aldose + hydrogenphosphate  (cytosol)
   Genes: WP_001090345.1

2. Amide hydrolase
   Amide + Water <=> R total + Ammonium  (cytosol)
   Genes: EC2749250_RS03795 or WP_001298964.1

3. cyclic 2,3-diphosphoglycerate synthase
   2,3-bisphosphonato-D-glycerate(5-) + ATP + proton <=> ADP + Cyclic 2,3-bisphospho-D-glycerate + hydrogenphosphate  (cytosol)
   Genes: WP_001219251.1 or EC2749250_RS09265

4. D-Glyceraldehyde 3-phosphate phosphatase
   L-arginine + Glyceraldehyde 3-phosphate <=> proton + L-N2-(2-Carboxyethyl)arginine + hydrogenphosphate  (cytosol)
   Genes: EC2749250_RS06715 or WP_001456624.1

5. Carboxylic Acid Dissociation, EC 4.2.1.1
   Carbon dioxide + Water <=> proton + Bicarbonate  (cytosol)
   Genes: EC2749250_RS23215 or EC2749250_RS22115 or WP_001381692.1 or WP_000651599.1

6. Peptidylproline Cis-Trans-Isomerase, EC 5.2.1.8
   Peptidylproline-(Omega=0) <=> Peptidylproline-(Omega=180)  (cytosol)
   Genes: WP_000861334.1 or WP_000969368.1

7. S-Adenosyl-L-Methionine:tRNA Guanine N7-Methyltransferase;, EC 2.1.1.33
   tRNA-Containing-N7-Methylguanine + S-Adenosyl-L-homocysteine + proton <=> tRNA-Guanine + S-Adenosyl-L-methionine  (cytosol)
   Genes: WP_001399625.1

8. S-Adenosyl-L-Methionine:2- (3-Carboxy-3-Aminopropyl)-L-Histidine Methyltransferase, EC 2.1.1.98
   Peptide-2-[3-Carboxy-3-(Methylammonio)Propyl]-L-Histidine + S-Adenosyl-L-homocysteine + proton <=> Peptide-2-(3-Carboxy-3-Aminopropyl)-L-Histidine + S-Adenosyl-L-methionine  (cytosol)
   Genes: WP_000068701.1

9. Aminoacyl-tRNA Aminoacylhydrolase, EC 3.1.1.29
   N-Substituted-Aminoacyl-tRNA + Water => N-Substituted-Amino-Acid + tRNA  (cytosol)
   Genes: EC2749250_RS04185

10. alcohol:NAD+ oxidoreductase
   2-Hydroxymethylnaphthalene + Nicotinamide adenine dinucleotide <=> 2-Naphthaldehyde + proton + Nicotinamide adenine dinucleotide - reduced  (cytosol)
   Genes: EC2749250_RS17315 or EC2749250_RS02195 or WP_000737335.1 or WP_001355796.1 or EC2749250_RS22175 or EC2749250_RS16225 or WP_001443420.1 or EC2749250_RS05180

11. alcohol:NAD+ oxidoreductase
   1-Hydroxymethylnaphthalene + Nicotinamide adenine dinucleotide <=> 1-Naphthaldehyde + proton + Nicotinamide adenine dinucleotide - reduced  (cytosol)
   Genes: EC2749250_RS22175 or WP_000737335.1 or WP_001355796.1 or EC2749250_RS02195 or EC2749250_RS17315 or WP_001443420.1 or EC2749250_RS05180 or EC2749250_RS16225

12. Orthophosphoric-monoester phosphohydrolase (alkaline optimum)
   Water + Phosphate monoester <=> proton + alcohol + hydrogenphosphate  (cytosol)
   Genes: WP_000114234.1 or WP_000985541.1

13. NAD+:peptide-diphthamide N-(ADP-D-ribosyl)transferase
   Nicotinamide adenine dinucleotide + Peptide diphthamide <=> proton + Nicotinamide + Peptide N-(ADP-D-ribosyl)diphthamide  (cytosol)
   Genes: WP_001484146.1 or EC2749250_RS01600

14. primary_alcohol:NAD+ oxidoreductase
   Primary alcohol + Nicotinamide adenine dinucleotide <=> Aldehyde + proton + Nicotinamide adenine dinucleotide - reduced  (cytosol)
   Genes: WP_001355796.1 or WP_000737335.1 or EC2749250_RS22175 or EC2749250_RS17315 or EC2749250_RS02195 or EC2749250_RS05180 or WP_001443420.1 or EC2749250_RS16225

15. [Acetyl-CoA carboxylase] phosphate phosphohydrolase
   [Acetyl-CoA carboxylase] phosphate + Water <=> [Acetyl-CoA carboxylase] + proton + hydrogenphosphate  (cytosol)
   Genes: WP_000482901.1 or WP_000057871.1

16. Peroxidase (Multiple Substrates), EC 1.11.1.21, 1.11.1.6, 1.11.1.7
   Hydrogen peroxide + methanol => formaldehyde + 2 Water  (cytosol)
   Genes: (EC2749250_RS14935 or EC2749250_RS03865) or (WP_001730700.1 or EC2749250_RS03865)

17. Secondary_alcohol:NAD+ oxidoreductase
   Secondary alcohol + Nicotinamide adenine dinucleotide <=> proton + Ketone + Nicotinamide adenine dinucleotide - reduced  (cytosol)
   Genes: EC2749250_RS05180 or WP_001443420.1 or EC2749250_RS16225 or EC2749250_RS22175 or WP_001355796.1 or WP_000737335.1 or EC2749250_RS02195 or EC2749250_RS17315

Genes: WP_001090345.1, EC2749250_RS03795, WP_001298964.1, WP_001219251.1, EC2749250_RS09265, EC2749250_RS06715, WP_001456624.1, EC2749250_RS23215, EC2749250_RS22115, WP_001381692.1, WP_000651599.1, WP_000861334.1, WP_000969368.1, WP_001399625.1, EC2749250_RS04185, WP_000068701.1, EC2749250_RS17315, EC2749250_RS02195, WP_000737335.1, WP_001355796.1, EC2749250_RS22175, EC2749250_RS16225, WP_001443420.1, EC2749250_RS05180, WP_000114234.1, WP_000985541.1, WP_001484146.1, EC2749250_RS01600, WP_000482901.1, WP_000057871.1, EC2749250_RS14935, EC2749250_RS03865, WP_001730700.1

Subsystem: Miscellaneous